Organism: Drosophila melanogaster
Category: Metabolic

Description
A triglyceride (TG, triacylglycerol, TAG, or triacylglyceride) is an ester derived from glycerol and three fatty acids. Triglycerides are the main constituents of body fat in humans and other animals, as well as vegetable fat (Wikipedia). De novo biosynthesis of triglycerides is also known as the phosphatidic acid pathway. All membrane-localized enzymes are coloured dark green in the image. First, dihydroxyacetone phosphate (or glycerone phosphate) from glycolysis is used by the cytoplasmic enzyme glycerol-3-phosphate dehydrogenase [NAD(+)] to synthesize sn-glycerol 3-phosphate. Second, the mitochondrial outer membrane enzyme glycerol-3-phosphate acyltransferase esterifies an acyl-group to the sn-1 position of sn-glycerol 3-phosphate to form 1-acyl-sn-glycerol 3-phosphate (lysophosphatidic acid or LPA). The next three steps are localized to the endoplasmic reticulum membrane. The enzyme 1-acyl-sn-glycerol-3-phosphate acyltransferase converts LPA into phosphatidic acid (1,2-diacyl-sn-glycerol 3-phosphate) by esterifying an acyl-group to the sn-2 position of the glycerol backbone. Next, phosphatidate phosphatase catalyzes the conversion of phosphatidic acid into diacylglycerol. Last, the enzyme diacylglycerol O-acyltransferase synthesizes triacylglycerol from diacylglycerol and a fatty acyl-CoA.

Reactions and transport
1. NADH + Dihydroxyacetone phosphate + Hydrogen Ion => NAD + Glycerol 3-phosphate; enzyme: Glycerol-3-phosphate dehydrogenase [NAD(+)], cytoplasmic (Gpdh)
2. Tetradecanoyl-CoA + Glycerol 3-phosphate => Coenzyme A + LPA(14:0/0:0); enzyme: BcDNA.GH07066 (mino)
3. Transport: LPA(14:0/0:0) [Mitochondrial Outer Membrane] => LPA(14:0/0:0) [Endoplasmic Reticulum Membrane]
4. LPA(14:0/0:0) + Docosanoyl-CoA => Coenzyme A + PA(14:0/22:0); enzyme: 1-acyl-sn-glycerol-3-phosphate acyltransferase (Agpat1)
5. Water + PA(14:0/22:0) => DG(14:0/22:0/0:0) + Phosphate; enzyme: Phosphatidate phosphatase (wun)
6. DG(14:0/22:0/0:0) + Docosanoyl-CoA => Coenzyme A + TG(14:0/22:0/22:0); enzyme: O-acyltransferase (CG8112)

Linked pathways
Glycolysis via Dihydroxyacetone phosphate

Proteins
Putative phosphatidate phosphatase (wun, Q9V576); BcDNA.GH07066 (mino, Q9Y137); O-acyltransferase (CG8112, Q8MYW9); 1-acyl-sn-glycerol-3-phosphate acyltransferase (Agpat1, Q9VYJ4); Glycerol-3-phosphate dehydrogenase [NAD(+)], cytoplasmic (Gpdh, Q9VML0)

Metabolites
Coenzyme A; DG(14:0/22:0/0:0); Dihydroxyacetone phosphate; Docosanoyl-CoA; Glycerol 3-phosphate; Hydrogen Ion; LPA(14:0/0:0); NAD; NADH; PA(14:0/22:0); Phosphate; TG(14:0/22:0/22:0); Tetradecanoyl-CoA; Water

Pathway: De Novo Triacylglycerol Biosynthesis TG(14:0/22:0/22:0) (SMP0095797, PW096820)